Arginine and proline metabolism in an organism or community that the file does not name
Subsystem of Flavobacterium_sp_A33_bc77_testmultiplegenomes (TheMEMOLab/SalmonMicrobialGenomeAtlas_SMGA), a genome-scale metabolic model of an organism or community that the file does not name. It holds 17 reactions and 21 genes.
The model file names no subsystems; reactions are grouped by the subsystem or pathway that their identifiers have in BiGG, VMH, KEGG or MetaCyc, so a group may be only a fragment of its pathway.

reaction | equation | compartment | EC | gene rule | PMID
R_rxn00394: L Arginine amidinohydrolase | H2O + L-Arginine → Ornithine + Urea | cytosol | 3.5.3.1 | Flavobacterium_sp._A33_bc77__testmultiplegenomes.RAST.CDS.3784 | -
R_rxn00467: L Ornithine 2 oxo acid aminotransferase | 2-Oxoglutarate + Ornithine ⇌ L-Glutamate + L-Glutamate 5-semialdehyde | cytosol | 2.6.1.13 | Flavobacterium_sp._A33_bc77__testmultiplegenomes.RAST.CDS.3783 | -
R_rxn00183: L Glutamate 5 semialdehyde NAD plus oxidoreductase | H2O + NAD+ + L-Glutamate 5-semialdehyde → 2 H+ + NADH + L-Glutamate | cytosol | 1.2.1.88, 1.5.1.12 | Flavobacterium_sp._A33_bc77__testmultiplegenomes.RAST.CDS.1987 | -
R_rxn00179: ATP L glutamate 5 phosphotransferase | ATP + L-Glutamate → ADP + L-Glutamate 5-phosphate | cytosol | 2.7.2.11 | Flavobacterium_sp._A33_bc77__testmultiplegenomes.RAST.CDS.479 | -
R_rxn02373: L glutamate 5 semialdehyde NADP plus 5 oxidoreductase phosphorylating | H+ + NADPH + L-Glutamate 5-phosphate → Phosphate + NADP+ + L-Glutamate 5-semialdehyde | cytosol | 1.2.1.41 | Flavobacterium_sp._A33_bc77__testmultiplegenomes.RAST.CDS.480 | -
R_rxn02374: R03314 | L-Glutamate 5-semialdehyde → H2O + H+ + 1-Pyrroline-5-carboxylate | cytosol | - | unknown gene | -
R_rxn00929: L Proline NAD plus 5 oxidoreductase | NAD+ + L-Proline ⇌ 2 H+ + NADH + 1-Pyrroline-5-carboxylate | cytosol | 1.5.1.2 | Flavobacterium_sp._A33_bc77__testmultiplegenomes.RAST.CDS.2713 | -
R_rxn00931: L Proline NADP plus 5 oxidoreductase | NADP+ + L-Proline ⇌ 2 H+ + NADPH + 1-Pyrroline-5-carboxylate | cytosol | 1.5.1.2 | Flavobacterium_sp._A33_bc77__testmultiplegenomes.RAST.CDS.2713 | -
R_rxn00192: acetyl CoA L glutamate N acetyltransferase | L-Glutamate + Acetyl-CoA → H+ + CoA + N-Acetyl-L-glutamate | cytosol | 2.3.1.1 | Flavobacterium_sp._A33_bc77__testmultiplegenomes.RAST.CDS.1342 or Flavobacterium_sp._A33_bc77__testmultiplegenomes.RAST.CDS.30 or Flavobacterium_sp._A33_bc77__testmultiplegenomes.RAST.CDS.640 or Flavobacterium_sp._A33_bc77__testmultiplegenomes.RAST.CDS.65 or Flavobacterium_sp._A33_bc77__testmultiplegenomes.RAST.CDS.3609 or Flavobacterium_sp._A33_bc77__testmultiplegenomes.RAST.CDS.756 or Flavobacterium_sp._A33_bc77__testmultiplegenomes.RAST.CDS.556 | -
R_rxn00405: L arginine carboxy lyase agmatine forming | H+ + L-Arginine → CO2 + Agmatine | cytosol | 4.1.1.19 | Flavobacterium_sp._A33_bc77__testmultiplegenomes.RAST.CDS.624 | -
R_rxn01029: Agmatine iminohydrolase | H2O + Agmatine → Ammonium + ncptrc | cytosol | 3.5.3.12 | Flavobacterium_sp._A33_bc77__testmultiplegenomes.RAST.CDS.68 | -
R_rxn00853: N Carbamoylputrescine amidohydrolase | H2O + 2 H+ + ncptrc → CO2 + Ammonium + Putrescine | cytosol | 3.5.1.53 | Flavobacterium_sp._A33_bc77__testmultiplegenomes.RAST.CDS.70 | -
R_rxn01459: 4 Aminobutyraldehyde NAD plus oxidoreductase | H2O + NADP+ + 4-Aminobutanal → 2 H+ + NADPH + 4-Aminobutanoate | cytosol | 1.2.1.3 | Flavobacterium_sp._A33_bc77__testmultiplegenomes.RAST.CDS.1037 or Flavobacterium_sp._A33_bc77__testmultiplegenomes.RAST.CDS.776 | -
R_rxn01851: 4 aminobutanal NAD plus 1 oxidoreductase | H2O + NAD+ + 4-Aminobutanal → 2 H+ + NADH + 4-Aminobutanoate | cytosol | 1.2.1.-, 1.2.1.19, 1.2.1.3 | Flavobacterium_sp._A33_bc77__testmultiplegenomes.RAST.CDS.776 or Flavobacterium_sp._A33_bc77__testmultiplegenomes.RAST.CDS.1037 | -
R_rxn02275: 4 Guanidinobutanamide amidohydrolase | H2O + 4 Guanidinobutanamide → Ammonium + 4gubut | cytosol | 3.5.1.4 | Flavobacterium_sp._A33_bc77__testmultiplegenomes.RAST.CDS.2295 or Flavobacterium_sp._A33_bc77__testmultiplegenomes.RAST.CDS.70 | -
R_rxn02465: N acetyl L glutamate 5 semialdehyde NADP plus 5 oxidoreductase phosphrylating | H+ + NADPH + N-Acetyl-L-glutamyl 5-phosphate → Phosphate + NADP+ + N-Acetyl-L-glutamate 5-semialdehyde | cytosol | 1.2.1.38 | Flavobacterium_sp._A33_bc77__testmultiplegenomes.RAST.CDS.482 | -
R_rxn14372: carbamoyl phosphate N2 succinyl L ornithine carbamoyltransferase | H+ + Carbamoyl phosphate + N2-Succinyl-L-ornithine → Phosphate + succitr_L | cytosol | 2.1.3.11 | Flavobacterium_sp._A33_bc77__testmultiplegenomes.RAST.CDS.478 | -

Genes: Flavobacterium_sp._A33_bc77__testmultiplegenomes.RAST.CDS.479, Flavobacterium_sp._A33_bc77__testmultiplegenomes.RAST.CDS.1987, Flavobacterium_sp._A33_bc77__testmultiplegenomes.RAST.CDS.1342, Flavobacterium_sp._A33_bc77__testmultiplegenomes.RAST.CDS.30, Flavobacterium_sp._A33_bc77__testmultiplegenomes.RAST.CDS.640, Flavobacterium_sp._A33_bc77__testmultiplegenomes.RAST.CDS.65, Flavobacterium_sp._A33_bc77__testmultiplegenomes.RAST.CDS.3609, Flavobacterium_sp._A33_bc77__testmultiplegenomes.RAST.CDS.756, Flavobacterium_sp._A33_bc77__testmultiplegenomes.RAST.CDS.556, Flavobacterium_sp._A33_bc77__testmultiplegenomes.RAST.CDS.3784, Flavobacterium_sp._A33_bc77__testmultiplegenomes.RAST.CDS.624, Flavobacterium_sp._A33_bc77__testmultiplegenomes.RAST.CDS.3783, Flavobacterium_sp._A33_bc77__testmultiplegenomes.RAST.CDS.70, Flavobacterium_sp._A33_bc77__testmultiplegenomes.RAST.CDS.2713, Flavobacterium_sp._A33_bc77__testmultiplegenomes.RAST.CDS.68, Flavobacterium_sp._A33_bc77__testmultiplegenomes.RAST.CDS.1037, Flavobacterium_sp._A33_bc77__testmultiplegenomes.RAST.CDS.776, Flavobacterium_sp._A33_bc77__testmultiplegenomes.RAST.CDS.2295, Flavobacterium_sp._A33_bc77__testmultiplegenomes.RAST.CDS.480, Flavobacterium_sp._A33_bc77__testmultiplegenomes.RAST.CDS.482, Flavobacterium_sp._A33_bc77__testmultiplegenomes.RAST.CDS.478